A KEGG organism pathway
Organism: Campylobacter concisus ATCC 33237 (Prokaryotes > Bacteria > Campylobacterota > Campylobacter)
The steps and any description are KEGG's general ones. This genome's genes are matched to them by orthology.

## Reaction sequence 1
1) D-Fructose 6-phosphate + D-Glyceraldehyde 3-phosphate <=> D-Erythrose 4-phosphate + D-Xylulose 5-phosphate (R01067, EC 2.2.1.1). Catalysed by transketolase: tkt (CCON33237_1715).
2) D-Erythrose 4-phosphate + D-Fructose 6-phosphate <=> Sedoheptulose 7-phosphate + D-Glyceraldehyde 3-phosphate. Sedoheptulose 7-phosphate + D-Glyceraldehyde 3-phosphate <=> D-Erythrose 4-phosphate + D-Fructose 6-phosphate (R08575, EC 2.2.1.2). Catalysed by transaldolase: tal (CCON33237_1442).
3) Sedoheptulose 7-phosphate + D-Glyceraldehyde 3-phosphate <=> D-Ribose 5-phosphate + D-Xylulose 5-phosphate (R01641, EC 2.2.1.1). Catalysed by transketolase: tkt.
4) D-Xylulose 5-phosphate <=> D-Ribulose 5-phosphate. D-Ribulose 5-phosphate <=> D-Xylulose 5-phosphate (R01529, EC 5.1.3.1). Catalysed by ribulose-phosphate 3-epimerase: rpe (CCON33237_0736).
5) D-Ribulose 5-phosphate <=> D-Ribose 5-phosphate. D-Ribose 5-phosphate <=> D-Ribulose 5-phosphate (R01056, EC 5.3.1.6). Catalysed by ribose 5-phosphate isomerase B: rpiB (CCON33237_0591).

## Reaction sequence 2
1) Acetyl-CoA <=> Acetyl phosphate. Acetyl-CoA + Orthophosphate <=> CoA + Acetyl phosphate (R00230, EC 2.3.1.8). Catalysed by phosphate acetyltransferase: pta (CCON33237_1013).
2) Acetyl phosphate <=> Acetate. ATP + Acetate <=> ADP + Acetyl phosphate (R00315, EC 2.7.2.1). Catalysed by acetate kinase: ackA (CCON33237_1014).

## Reaction sequence 3 (genes listed for only part of it)
1) CO2 + D-Ribulose 1,5-bisphosphate <=> 3-Phospho-D-glycerate. Reaction R00024. No gene is listed for this step.
2) 3-Phospho-D-glycerate <=> 3-Phospho-D-glyceroyl phosphate. ATP + 3-Phospho-D-glycerate <=> ADP + 3-Phospho-D-glyceroyl phosphate (R01512, EC 2.7.2.3). Catalysed by phosphoglycerate kinase: pgk (CCON33237_1486).
3) 3-Phospho-D-glyceroyl phosphate <=> D-Glyceraldehyde 3-phosphate. D-Glyceraldehyde 3-phosphate + Orthophosphate + NAD+ <=> 3-Phospho-D-glyceroyl phosphate + NADH + H+ (R01061, EC 1.2.1.12). Catalysed by glyceraldehyde 3-phosphate dehydrogenase (phosphorylating): gapA (CCON33237_1487).
4) D-Glyceraldehyde 3-phosphate <=> Glycerone phosphate (R01015, EC 5.3.1.1). Catalysed by triosephosphate isomerase (TIM): tpiA (CCON33237_1485).
5) D-Glyceraldehyde 3-phosphate + Glycerone phosphate <=> D-Fructose 1,6-bisphosphate. D-Fructose 1,6-bisphosphate <=> Glycerone phosphate + D-Glyceraldehyde 3-phosphate (R01068, EC 4.1.2.13). Catalysed by fructose-bisphosphate aldolase, class II: fbaA (CCON33237_1271).
6) D-Fructose 1,6-bisphosphate <=> D-Fructose 6-phosphate. D-Fructose 1,6-bisphosphate + H2O <=> D-Fructose 6-phosphate + Orthophosphate (R00762, EC 3.1.3.11). Catalysed by fructose-1,6-bisphosphatase I: fbp (CCON33237_0574).
7) D-Fructose 6-phosphate + D-Glyceraldehyde 3-phosphate <=> D-Erythrose 4-phosphate + D-Xylulose 5-phosphate. Reaction R01067 (tkt), as in step 1 of reaction sequence 1.
8) D-Erythrose 4-phosphate + Glycerone phosphate <=> Sedoheptulose 1,7-bisphosphate. Sedoheptulose 1,7-bisphosphate <=> Glycerone phosphate + D-Erythrose 4-phosphate (R01829, EC 4.1.2.13). Catalysed by fructose-bisphosphate aldolase, class II: fbaA.
9) From the product of step 7: D-Erythrose 4-phosphate + D-Fructose 6-phosphate <=> Sedoheptulose 7-phosphate + D-Glyceraldehyde 3-phosphate. Reaction R08575 (tal), as in step 2 of reaction sequence 1.
10) From the product of step 8: Sedoheptulose 1,7-bisphosphate <=> Sedoheptulose 7-phosphate. Reaction R01845. No gene is listed for this step.
11) Sedoheptulose 7-phosphate + D-Glyceraldehyde 3-phosphate <=> D-Ribose 5-phosphate + D-Xylulose 5-phosphate. Reaction R01641 (tkt), as in step 3 of reaction sequence 1.
12) D-Ribose 5-phosphate <=> D-Ribulose 5-phosphate. Reaction R01056 (rpiB), as in step 5 of reaction sequence 1.
13) From the product of step 11: D-Xylulose 5-phosphate <=> D-Ribulose 5-phosphate. Reaction R01529 (rpe), as in step 4 of reaction sequence 1.
14) D-Ribulose 5-phosphate <=> D-Ribulose 1,5-bisphosphate. Reaction R01523. No gene is listed for this step.

## Reaction sequence 4 (genes listed for only part of it)
1) Acetyl-CoA <=> Pyruvate. 2 Reduced ferredoxin + Acetyl-CoA + CO2 + 2 H+ <=> 2 Oxidized ferredoxin + Pyruvate + CoA (R01196, EC 1.2.7.1, 1.2.7.11). Catalysed by 2-oxoglutarate/2-oxoacid ferredoxin oxidoreductase subunit alpha: oorA (CCON33237_0992); 2-oxoglutarate/2-oxoacid ferredoxin oxidoreductase subunit beta: oorB (CCON33237_0991); pyruvate-ferredoxin/flavodoxin oxidoreductase: por (CCON33237_1610). Alternatively: Pyruvate + CoA + Oxidized flavodoxin <=> Acetyl-CoA + CO2 + Reduced flavodoxin (R10866, EC 1.2.8.1). Catalysed by pyruvate-ferredoxin/flavodoxin oxidoreductase: por.
2) Pyruvate <=> Phosphoenolpyruvate. Reaction R00199 or R00206. No gene is listed for this step.
3) Phosphoenolpyruvate <=> Oxaloacetate. Reaction R00345. No gene is listed for this step.
Alternative to steps 2-3: Pyruvate <=> Oxaloacetate. ATP + Pyruvate + HCO3- <=> ADP + Orthophosphate + Oxaloacetate (R00344, EC 6.4.1.1). Catalysed by pyruvate carboxylase subunit A: pycA (CCON33237_0148); pyruvate carboxylase subunit B: pycB (CCON33237_0494).
4) Oxaloacetate <=> (S)-Malate. (S)-Malate + NAD+ <=> Oxaloacetate + NADH + H+ (R00342, EC 1.1.1.37). Catalysed by malate dehydrogenase: mdh (CCON33237_0994).
5) (S)-Malate <=> Fumarate. (S)-Malate <=> Fumarate + H2O (R01082, EC 4.2.1.2). Catalysed by fumarate hydratase subunit alpha: CCON33237_1688; fumarate hydratase subunit beta: CCON33237_1687.
6) Fumarate <=> Succinate. Quinone + Succinate <=> Hydroquinone + Fumarate (R02164, EC 1.3.5.1). Catalysed by succinate dehydrogenase flavoprotein subunit: frdA (CCON33237_1361); succinate dehydrogenase iron-sulfur subunit: mfrB (CCON33237_0983); succinate dehydrogenase cytochrome b subunit: mfrE (CCON33237_0982); succinate dehydrogenase iron-sulfur subunit: frdB (CCON33237_1362); succinate dehydrogenase subunit C: frdC (CCON33237_1360).
7) Succinate <=> Succinyl-CoA. Reaction R00405. No gene is listed for this step.
8) Succinyl-CoA <=> 2-Oxoglutarate. 2 Reduced ferredoxin + Succinyl-CoA + CO2 + 2 H+ <=> 2 Oxidized ferredoxin + 2-Oxoglutarate + CoA (R01197, EC 1.2.7.11, 1.2.7.3). Catalysed by 2-oxoglutarate/2-oxoacid ferredoxin oxidoreductase subunit alpha: oorA; 2-oxoglutarate/2-oxoacid ferredoxin oxidoreductase subunit beta: oorB; 2-oxoglutarate ferredoxin oxidoreductase subunit delta: oorD (CCON33237_0993); 2-oxoglutarate ferredoxin oxidoreductase subunit gamma: oorC (CCON33237_0990).
9) 2-Oxoglutarate <=> Isocitrate. Isocitrate + NADP+ <=> 2-Oxoglutarate + CO2 + NADPH + H+ (R00267, EC 1.1.1.42). Catalysed by isocitrate dehydrogenase: icd (CCON33237_0995).
10) Isocitrate <=> cis-Aconitate. Isocitrate <=> cis-Aconitate + H2O (R01900, EC 4.2.1.3). Catalysed by aconitate hydratase 2 / 2-methylisocitrate dehydratase: acnB (CCON33237_0630).
11) cis-Aconitate <=> Citrate. Citrate <=> cis-Aconitate + H2O (R01325, EC 4.2.1.3). Catalysed by aconitate hydratase 2 / 2-methylisocitrate dehydratase: acnB.
12) Citrate <=> (3S)-Citryl-CoA. Reaction R01322. No gene is listed for this step.
13) (3S)-Citryl-CoA <=> Oxaloacetate + Acetyl-CoA. Reaction R00354. No gene is listed for this step.

## Reaction sequence 5 (genes listed for only part of it)
1) beta-D-Glucose 6-phosphate <=> D-Glucono-1,5-lactone 6-phosphate. Reaction R02736 or R10907. No gene is listed for this step.
2) D-Glucono-1,5-lactone 6-phosphate <=> 6-Phospho-D-gluconate. Reaction R02035. No gene is listed for this step.
3) 6-Phospho-D-gluconate <=> D-Ribulose 5-phosphate. Reaction R01528 or R10221. No gene is listed for this step.
4) D-Ribulose 5-phosphate <=> D-Xylulose 5-phosphate. Reaction R01529 (rpe), as in step 4 of reaction sequence 1.
5) From the product of step 3: D-Ribulose 5-phosphate <=> D-Ribose 5-phosphate. Reaction R01056 (rpiB), as in step 5 of reaction sequence 1.
6) D-Ribose 5-phosphate + D-Xylulose 5-phosphate <=> Sedoheptulose 7-phosphate + D-Glyceraldehyde 3-phosphate. Reaction R01641 (tkt), as in step 3 of reaction sequence 1.
7) Sedoheptulose 7-phosphate + D-Glyceraldehyde 3-phosphate <=> D-Erythrose 4-phosphate + D-Fructose 6-phosphate. Reaction R08575 (tal), as in step 2 of reaction sequence 1.
8) D-Erythrose 4-phosphate + D-Xylulose 5-phosphate <=> D-Fructose 6-phosphate + D-Glyceraldehyde 3-phosphate. Reaction R01067 (tkt), as in step 1 of reaction sequence 1.
9) D-Fructose 6-phosphate <=> alpha-D-Glucose 6-phosphate. alpha-D-Glucose 6-phosphate <=> D-Fructose 6-phosphate (R13199, EC 5.3.1.9). Catalysed by glucose-6-phosphate isomerase: pgi (CCON33237_1355).
10) alpha-D-Glucose 6-phosphate <=> beta-D-Glucose 6-phosphate (R02739, EC 5.3.1.9). Catalysed by glucose-6-phosphate isomerase: pgi.

## Reaction sequence 6 (genes listed for only part of it)
1) Nitrate <=> Nitrite. Nitrite + Acceptor + H2O <=> Nitrate + Reduced acceptor (R00798, EC 1.7.99.-). Catalysed by nitrate reductase (cytochrome): napA (CCON33237_0641); nitrate reductase (cytochrome), electron transfer subunit: napB (CCON33237_0644).
Alternative to step 1: Nitrate => Nitrite. 2 Ferrocytochrome + Nitrate <=> 2 Ferricytochrome + Nitrite + H2O (R03071, EC 1.9.6.1). Catalysed by nitrate reductase (cytochrome): napA.
2) Nitrite <=> Nitric oxide. Reaction R00783 or R00785. No gene is listed for this step.
3) Nitric oxide <=> Nitrous oxide. 2 Nitric oxide + 2 Ferrocytochrome c + 2 H+ <=> Nitrous oxide + 2 Ferricytochrome c + H2O (R00294, EC 1.7.2.5). Catalysed by nitric oxide reductase subunit B: norZ (CCON33237_0618).
4) Nitrous oxide <=> Nitrogen. Nitrogen + 2 Ferricytochrome c + H2O <=> Nitrous oxide + 2 Ferrocytochrome c + 2 H+ (R02804, EC 1.7.2.4). Catalysed by nitrous-oxide reductase: nosZ (CCON33237_1709).

## Further reactions
Acetyl-CoA <=> Malonyl-CoA. ATP + Acetyl-CoA + HCO3- <=> ADP + Orthophosphate + Malonyl-CoA (R00742, EC 6.4.1.2). Catalysed by acetyl-CoA carboxylase, biotin carboxylase subunit: accC (CCON33237_1622); acetyl-CoA carboxylase carboxyl transferase subunit alpha: accA (CCON33237_1568); acetyl-CoA carboxylase carboxyl transferase subunit beta: accD (CCON33237_0472); acetyl-CoA carboxylase biotin carboxyl carrier protein: accB (CCON33237_1623).
2-Hydroxymuconate <=> gamma-Oxalocrotonate (R03966, EC 5.3.2.6). Catalysed by 4-oxalocrotonate tautomerase: CCON33237_0276, CCON33237_1074.
2-Hydroxy-5-methyl-cis,cis-muconate <=> 2-Oxo-5-methyl-cis-muconate (R05389, EC 5.3.2.6). Catalysed by 4-oxalocrotonate tautomerase: CCON33237_0276, CCON33237_1074.
Oxaloacetate + Acetyl-CoA <=> Citrate. Citrate + CoA <=> Acetyl-CoA + H2O + Oxaloacetate (R00351, EC 2.3.3.1). Catalysed by citrate synthase: gltA (CCON33237_1642).
Isocitrate <=> Oxalosuccinate. Isocitrate + NADP+ <=> Oxalosuccinate + NADPH + H+ (R01899, EC 1.1.1.42). Catalysed by isocitrate dehydrogenase: icd.
Oxalosuccinate <=> 2-Oxoglutarate. Oxalosuccinate <=> 2-Oxoglutarate + CO2 (R00268, EC 1.1.1.42). Catalysed by isocitrate dehydrogenase: icd.
2-Oxoglutarate <=> L-Glutamate. L-Glutamate + NADP+ + H2O <=> 2-Oxoglutarate + Ammonia + NADPH + H+ (R00248, EC 1.4.1.4). Catalysed by glutamate dehydrogenase (NADP+): gdhA (CCON33237_0145).
Glycine <=> L-Serine. 5,10-Methylenetetrahydrofolate + Glycine + H2O <=> Tetrahydrofolate + L-Serine (R00945, EC 2.1.2.1). Catalysed by glycine hydroxymethyltransferase: glyA (CCON33237_1547).
D-Glycerate <=> 2-Phospho-D-glycerate. D-Glycerate + ATP <=> 2-Phospho-D-glycerate + ADP (R08572, EC 2.7.1.165). Catalysed by glycerate 2-kinase: garK (CCON33237_1670).
2-Phospho-D-glycerate <=> Phosphoenolpyruvate. 2-Phospho-D-glycerate <=> Phosphoenolpyruvate + H2O (R00658, EC 4.2.1.11). Catalysed by enolase 1/2/3: eno (CCON33237_1664).
Coenzyme M 7-mercaptoheptanoylthreonine-phosphate heterodisulfide <=> Coenzyme B + Coenzyme M. Coenzyme B + Coenzyme M + 2 Reduced ferredoxin + 2 CO2 + 2 H+ <=> Coenzyme M 7-mercaptoheptanoylthreonine-phosphate heterodisulfide + 2 Oxidized ferredoxin + 2 Formate (R11944, EC 1.8.98.6). Catalysed by formate dehydrogenase (coenzyme F420) alpha subunit: fdhH (CCON33237_0536).
Formate + Tetrahydrofolate <=> 10-Formyltetrahydrofolate. Tetrahydrofolate + Formate + ATP <=> ADP + Orthophosphate + 10-Formyltetrahydrofolate (R00943, EC 6.3.4.3). Catalysed by formate--tetrahydrofolate ligase: fhs (CCON33237_0483).
10-Formyltetrahydrofolate <=> 5,10-Methenyltetrahydrofolate. 5,10-Methenyltetrahydrofolate + H2O <=> 10-Formyltetrahydrofolate + H+ (R01655, EC 3.5.4.9). Catalysed by methylenetetrahydrofolate dehydrogenase (NADP+) / methenyltetrahydrofolate cyclohydrolase: folD (CCON33237_0595).
5,10-Methenyltetrahydrofolate <=> 5,10-Methylenetetrahydrofolate. 5,10-Methylenetetrahydrofolate + NADP+ <=> 5,10-Methenyltetrahydrofolate + NADPH (R01220, EC 1.5.1.5). Catalysed by methylenetetrahydrofolate dehydrogenase (NADP+) / methenyltetrahydrofolate cyclohydrolase: folD.
(2R)-3-Sulfolactate <=> 3-Sulfopyruvate. (2R)-3-Sulfolactate + NAD+ <=> 3-Sulfopyruvate + NADH + H+ (R07136, EC 1.1.1.37). Catalysed by malate dehydrogenase: mdh.
L-Aspartate <=> 4-Phospho-L-aspartate. ATP + L-Aspartate <=> ADP + 4-Phospho-L-aspartate (R00480, EC 2.7.2.4). Catalysed by aspartate kinase: lysC (CCON33237_1314).
4-Phospho-L-aspartate <=> L-Aspartate 4-semialdehyde. L-Aspartate 4-semialdehyde + Orthophosphate + NADP+ <=> 4-Phospho-L-aspartate + NADPH + H+ (R02291, EC 1.2.1.11). Catalysed by aspartate-semialdehyde dehydrogenase: asd (CCON33237_0845).
Oxaloacetate <=> Phosphoenolpyruvate. ATP + Oxaloacetate <=> ADP + Phosphoenolpyruvate + CO2 (R00341, EC 4.1.1.49). Catalysed by phosphoenolpyruvate carboxykinase (ATP): pckA (CCON33237_0495).
(S)-Malate <=> Pyruvate + CO2. (S)-Malate + NADP+ <=> Pyruvate + CO2 + NADPH + H+ (R00216, EC 1.1.1.40). Catalysed by malate dehydrogenase (oxaloacetate-decarboxylating)(NADP+): mez (CCON33237_0343).
Sulfate <=> Adenylyl sulfate. ATP + Sulfate <=> Diphosphate + Adenylyl sulfate (R00529, EC 2.7.7.4). Catalysed by sulfate adenylyltransferase: sat (CCON33237_1233).
Hydroxylamine <=> Nitrite. Hydroxylamine + H2O + 4 Ferricytochrome c <=> Nitrite + 4 Ferrocytochrome c + 5 H+ (R10164, EC 1.7.2.6). Catalysed by hydroxylamine dehydrogenase: CCON33237_0583.
(Z)-But-2-ene-1,2,3-tricarboxylate <=> (2S,3R)-3-Hydroxybutane-1,2,3-tricarboxylate. (2S,3R)-3-Hydroxybutane-1,2,3-tricarboxylate <=> (Z)-But-2-ene-1,2,3-tricarboxylate + H2O (R04425, EC 4.2.1.99). Catalysed by aconitate hydratase 2 / 2-methylisocitrate dehydratase: acnB.
(S)-Malate <=> Oxaloacetate. (S)-Malate + Quinone <=> Oxaloacetate + Hydroquinone (R00361, EC 1.1.5.4). Catalysed by malate dehydrogenase (quinone): mqo (CCON33237_1481).
Acetaldehyde <=> Acetate. Acetaldehyde + NAD+ + H2O <=> Acetate + NADH + H+ (R00710, EC 1.2.1.3). Catalysed by aldehyde dehydrogenase (NAD+): aldB (CCON33237_0809).
Pyruvate <=> Phosphoenolpyruvate. ATP + Pyruvate <=> ADP + Phosphoenolpyruvate (R00200, EC 2.7.1.40). Catalysed by pyruvate kinase: pykF (CCON33237_1542).
L-Glutamate <=> L-Glutamyl-tRNA(Glu). tRNA(Glu) + L-Glutamate + ATP <=> L-Glutamyl-tRNA(Glu) + Diphosphate + AMP (R05578, EC 6.1.1.17). Catalysed by glutamyl-tRNA synthetase: gltX2 (CCON33237_0342).
L-Glutamyl-tRNA(Glu) <=> (S)-4-Amino-5-oxopentanoate. L-Glutamyl-tRNA(Glu) + NADPH + H+ <=> (S)-4-Amino-5-oxopentanoate + tRNA(Glu) + NADP+ (R04109, EC 1.2.1.70). Catalysed by glutamyl-tRNA reductase: hemA (CCON33237_0796).
(S)-4-Amino-5-oxopentanoate <=> 5-Aminolevulinate. 5-Aminolevulinate <=> (S)-4-Amino-5-oxopentanoate (R02272, EC 5.4.3.8). Catalysed by glutamate-1-semialdehyde 2,1-aminomutase: hemL (CCON33237_0597).
5-Aminolevulinate <=> Porphobilinogen. 2 5-Aminolevulinate <=> Porphobilinogen + 2 H2O (R00036, EC 4.2.1.24). Catalysed by porphobilinogen synthase: hemB (CCON33237_0662).
Porphobilinogen <=> Hydroxymethylbilane. 4 Porphobilinogen + H2O <=> Hydroxymethylbilane + 4 Ammonia (R00084, EC 2.5.1.61). Catalysed by hydroxymethylbilane synthase: hemC (CCON33237_0799).
Hydroxymethylbilane <=> Uroporphyrinogen III. Hydroxymethylbilane <=> Uroporphyrinogen III + H2O (R03165, EC 4.2.1.75). Catalysed by uroporphyrinogen-III synthase: hemD (CCON33237_1413).
3-Phospho-D-glycerate <=> 3-Phosphonooxypyruvate. 3-Phospho-D-glycerate + NAD+ <=> 3-Phosphonooxypyruvate + NADH + H+ (R01513, EC 1.1.1.95). Catalysed by D-3-phosphoglycerate dehydrogenase / 2-oxoglutarate reductase: serA (CCON33237_0513).
D-Ribose 5-phosphate <=> 5-Phospho-alpha-D-ribose 1-diphosphate. ATP + D-Ribose 5-phosphate <=> AMP + 5-Phospho-alpha-D-ribose 1-diphosphate (R01049, EC 2.7.6.1). Catalysed by ribose-phosphate pyrophosphokinase: prs (CCON33237_0851).
D-Lysine <=> 6-Amino-2-oxohexanoate. D-Lysine + 2-Oxo acid <=> 6-Amino-2-oxohexanoate + D-Amino acid (R02851, EC 2.6.1.21). Catalysed by D-alanine transaminase: CCON33237_0773.
L-Serine <=> O-Acetyl-L-serine. L-Serine + Acetyl-CoA <=> O-Acetyl-L-serine + CoA (R00586, EC 2.3.1.30). Catalysed by serine O-acetyltransferase: cysE (CCON33237_0730).
L-Serine <=> 5,10-Methylenetetrahydromethanopterin. L-Serine + 5,6,7,8-Tetrahydromethanopterin <=> 5,10-Methylenetetrahydromethanopterin + Glycine + H2O (R09099, EC 2.1.2.1). Catalysed by glycine hydroxymethyltransferase: glyA.
2-Phospho-D-glycerate <=> 3-Phospho-D-glycerate (R01518, EC 5.4.2.12). Catalysed by 2,3-bisphosphoglycerate-independent phosphoglycerate mutase: pgm (CCON33237_1496).
alpha-D-Glucose 6-phosphate <=> beta-D-Fructose 6-phosphate (R02740, EC 5.3.1.9). Catalysed by glucose-6-phosphate isomerase: pgi.
4-Hydroxybenzoate <=> Phenol. 4-Hydroxybenzoate <=> Phenol + CO2 (R01238, EC 4.1.1.61). Catalysed by flavin prenyltransferase: ubiX (CCON33237_0918).
Formate <=> CO2. Formate + NAD+ <=> H+ + CO2 + NADH (R00519, EC 1.17.1.9). Catalysed by formate dehydrogenase major subunit: fdhF (CCON33237_0355), fdhA (CCON33237_0538); formate dehydrogenase iron-sulfur subunit: fdhG (CCON33237_0356), fdhB (CCON33237_0537); formate dehydrogenase subunit gamma: fdhC (CCON33237_0328).
Formate <=> CO2. Formate + Coenzyme F420 <=> CO2 + Reduced coenzyme F420 (R10797, EC 1.17.98.3). Catalysed by formate dehydrogenase (coenzyme F420) alpha subunit: fdhH.
L-Aspartate 4-semialdehyde <=> (2S,4S)-4-Hydroxy-2,3,4,5-tetrahydrodipicolinate. L-Aspartate 4-semialdehyde + Pyruvate <=> (2S,4S)-4-Hydroxy-2,3,4,5-tetrahydrodipicolinate + H2O (R10147, EC 4.3.3.7). Catalysed by 4-hydroxy-tetrahydrodipicolinate synthase: dapA (CCON33237_1066).
Ammonia <=> L-Glutamine. ATP + L-Glutamate + Ammonia <=> ADP + Orthophosphate + L-Glutamine (R00253, EC 6.3.1.2). Catalysed by glutamine synthetase: glnA (CCON33237_0876).
3'-Phosphoadenylyl sulfate <=> Adenylyl sulfate. 3'-Phosphoadenylyl sulfate + H2O <=> Adenylyl sulfate + Orthophosphate (R00508, EC 3.1.3.7). Catalysed by 3'(2'), 5'-bisphosphate nucleotidase: cysQ (CCON33237_1643).
Hydrogen sulfide <=> Polysulfide. n Hydrogen sulfide + n Quinone <=> Polysulfide + n Hydroquinone (R10152, EC 1.8.5.4). Catalysed by sulfide:quinone oxidoreductase: CCON33237_1252.
Thiosulfate <=> Hydrogen sulfide. Thiosulfate + Menaquinol <=> Sulfite + Hydrogen sulfide + Menaquinone (R10149, EC 1.8.5.5). Catalysed by thiosulfate reductase / polysulfide reductase chain A: CCON33237_1350.
Thiosulfate <=> Tetrathionate. Tetrathionate + 2 e- <=> 2 Thiosulfate (R10150). Catalysed by tetrathionate reductase subunit A: ttrD (CCON33237_1668); tetrathionate reductase subunit B: ttrE (CCON33237_1669).
D-Glucose 1-phosphate <=> UDP-glucose. UTP + D-Glucose 1-phosphate <=> Diphosphate + UDP-glucose (R00289, EC 2.7.7.9). Catalysed by UTP--glucose-1-phosphate uridylyltransferase: galU (CCON33237_1356).
UDP-glucose <=> UDP-glucuronate. UDP-glucose + H2O + 2 NAD+ <=> UDP-glucuronate + 2 NADH + 2 H+ (R00286, EC 1.1.1.22). Catalysed by UDPglucose 6-dehydrogenase: ugd (CCON33237_1475).
O-Phospho-L-serine <=> L-Serine. O-Phospho-L-serine + H2O <=> L-Serine + Orthophosphate (R00582, EC 3.1.3.3). Catalysed by phosphoserine phosphatase: serB (CCON33237_1443).
D-Fructose 1-phosphate <=> Glycerone phosphate. D-Fructose 1-phosphate <=> Glycerone phosphate + D-Glyceraldehyde (R02568, EC 4.1.2.13). Catalysed by fructose-bisphosphate aldolase, class II: fbaA.
D-Glucose 1-phosphate <=> alpha-D-Glucose 6-phosphate (R00959, EC 5.4.2.2). Catalysed by phosphomannomutase / phosphoglucomutase: CCON33237_1181.
L-Homoserine <=> O-Phospho-L-homoserine. ATP + L-Homoserine <=> ADP + O-Phospho-L-homoserine (R01771, EC 2.7.1.39). Catalysed by homoserine kinase: thrB (CCON33237_0478).
O-Phospho-L-homoserine <=> L-Threonine. O-Phospho-L-homoserine + H2O <=> L-Threonine + Orthophosphate (R01466, EC 4.2.3.1). Catalysed by threonine synthase: thrC (CCON33237_1283).
L-Homoserine <=> L-Aspartate 4-semialdehyde. L-Homoserine + NAD+ <=> L-Aspartate 4-semialdehyde + NADH + H+ (R01773, EC 1.1.1.3). Catalysed by homoserine dehydrogenase: hom (CCON33237_0260).
L-Homoserine <=> L-Aspartate 4-semialdehyde. L-Homoserine + NADP+ <=> L-Aspartate 4-semialdehyde + NADPH + H+ (R01775, EC 1.1.1.3). Catalysed by homoserine dehydrogenase: hom.
L-Homoserine <=> O-Succinyl-L-homoserine. Succinyl-CoA + L-Homoserine <=> CoA + O-Succinyl-L-homoserine (R01777, EC 2.3.1.46). Catalysed by homoserine O-acetyltransferase/O-succinyltransferase: metX (CCON33237_0420).
Trimethylamine N-oxide <=> Trimethylamine. Trimethylamine + 2 Ferricytochrome c + H2O <=> Trimethylamine N-oxide + 2 Ferrocytochrome c + 2 H+ (R02560, EC 1.7.2.3). Catalysed by trimethylamine-N-oxide reductase (cytochrome c): CCON33237_0015, CCON33237_1371.
N-Succinyl-LL-2,6-diaminoheptanedioate <=> LL-2,6-Diaminoheptanedioate. N-Succinyl-LL-2,6-diaminoheptanedioate + H2O <=> Succinate + LL-2,6-Diaminoheptanedioate (R02734, EC 3.5.1.18). Catalysed by succinyl-diaminopimelate desuccinylase: dapE (CCON33237_0429).
LL-2,6-Diaminoheptanedioate <=> meso-2,6-Diaminoheptanedioate (R02735, EC 5.1.1.7). Catalysed by diaminopimelate epimerase: dapF (CCON33237_0110).
meso-2,6-Diaminoheptanedioate <=> L-Lysine. meso-2,6-Diaminoheptanedioate <=> L-Lysine + CO2 (R00451, EC 4.1.1.20). Catalysed by diaminopimelate decarboxylase: lysA (CCON33237_1438).
L-Fuculose 1-phosphate <=> (S)-Lactaldehyde + Glycerone phosphate. L-Fuculose 1-phosphate <=> Glycerone phosphate + (S)-Lactaldehyde (R02262, EC 4.1.2.17). Catalysed by L-fuculose-phosphate aldolase: CCON33237_0768.
2-Carboxy-2,5-dihydro-5-oxofuran-2-acetate <=> 2-Oxo-2,3-dihydrofuran-5-acetate. 2-Carboxy-2,5-dihydro-5-oxofuran-2-acetate <=> 2-Oxo-2,3-dihydrofuran-5-acetate + CO2 (R03470, EC 4.1.1.44). Catalysed by 4-carboxymuconolactone decarboxylase: CCON33237_0099.
D-Allose 6-phosphate <=> D-Allulose 6-phosphate (R09030, EC 5.3.1.6). Catalysed by ribose 5-phosphate isomerase B: rpiB.
O-Phospho-L-serine <=> 3-Phosphonooxypyruvate. O-Phospho-L-serine + 2-Oxoglutarate <=> 3-Phosphonooxypyruvate + L-Glutamate (R04173, EC 2.6.1.52). Catalysed by phosphoserine aminotransferase: serC (CCON33237_1427).
2,3,4,5-Tetrahydrodipicolinate <=> (2S,4S)-4-Hydroxy-2,3,4,5-tetrahydrodipicolinate. 2,3,4,5-Tetrahydrodipicolinate + NAD+ + H2O <=> (2S,4S)-4-Hydroxy-2,3,4,5-tetrahydrodipicolinate + NADH + H+ (R04198, EC 1.17.1.8). Catalysed by 4-hydroxy-tetrahydrodipicolinate reductase: dapB (CCON33237_0265).
2,3,4,5-Tetrahydrodipicolinate <=> (2S,4S)-4-Hydroxy-2,3,4,5-tetrahydrodipicolinate. 2,3,4,5-Tetrahydrodipicolinate + NADP+ + H2O <=> (2S,4S)-4-Hydroxy-2,3,4,5-tetrahydrodipicolinate + NADPH + H+ (R04199, EC 1.17.1.8). Catalysed by 4-hydroxy-tetrahydrodipicolinate reductase: dapB.
2,3,4,5-Tetrahydrodipicolinate <=> N-Succinyl-2-L-amino-6-oxoheptanedioate. Succinyl-CoA + 2,3,4,5-Tetrahydrodipicolinate + H2O <=> CoA + N-Succinyl-2-L-amino-6-oxoheptanedioate (R04365, EC 2.3.1.117). Catalysed by 2,3,4,5-tetrahydropyridine-2,6-dicarboxylate N-succinyltransferase: dapD (CCON33237_1223).
Chloroacetaldehyde <=> Chloroacetic acid. Chloroacetaldehyde + NAD+ + H2O <=> Chloroacetic acid + NADH + H+ (R05286, EC 1.2.1.3). Catalysed by aldehyde dehydrogenase (NAD+): aldB.
trans-3-Chloroallyl aldehyde <=> trans-3-Chloroacrylic acid. trans-3-Chloroallyl aldehyde + H2O <=> trans-3-Chloroacrylic acid + 2 H+ (R05237, EC 1.2.1.3). Catalysed by aldehyde dehydrogenase (NAD+): aldB.
cis-3-Chloroallyl aldehyde <=> cis-3-Chloroacrylic acid. cis-3-Chloroallyl aldehyde + H2O <=> cis-3-Chloroacrylic acid + 2 H+ (R05238, EC 1.2.1.3). Catalysed by aldehyde dehydrogenase (NAD+): aldB.

The pathway described above: Microbial metabolism in diverse environments - Campylobacter concisus ATCC 33237
KEGG pathway ccoc01120
Class: Pathway map

## Modules complete in this genome
Pentose phosphate pathway, non-oxidative phase, fructose-6P => ribose-5P (M00007)
Phosphate acetyltransferase-acetate kinase pathway, acetyl-CoA => acetate (M00579)
